Path2Models BMID000000142781: Valine, leucine and isoleucine biosynthesis
Organism: Pseudanabaena sp. PCC 7367
23 reactions and 11 genes.
The model assigns no subsystems; reactions are grouped by the KEGG pathway of their KEGG reaction, so a group may be only a fragment of its pathway. Arrows are two-way because the pipeline did not curate directions.

1. R03898 (MNXR15483_i), EC 4.2.1.35
   H2O + citraconate(2-) <-> D-erythro-3-methylmalate(2-)  (intracellular)
   Genes: Pse7367_0449 or Pse7367_2438
   KEGG R03898

2. (2R,3S)-3-methylmalate:NAD+ oxidoreductase (MNXR14719_i), EC 1.1.1.85, 1.1.1.n5
   NADH(2-) + CO(2) + 2-oxobutanoate <-> D-erythro-3-methylmalate(2-) + NAD(+)  (intracellular)
   Genes: Pse7367_2757
   KEGG R00994

3. 3-Isopropylmalate:NAD+ oxidoreductase (MNXR3132_i), EC 1.1.1.85
   H(+) + NADH(2-) + (2S)-2-isopropyl-3-oxosuccinate(2-) <-> NAD(+) + (2R,3S)-3-isopropylmalate(2-)  (intracellular)
   Genes: Pse7367_2757
   KEGG R04426

4. 3-Isopropylmalate hydro-lyase (MNXR3133_i), EC 4.2.1.33
   (2R,3S)-3-isopropylmalate(2-) <-> 2-isopropylmaleate(2-) + H2O  (intracellular)
   Genes: Pse7367_0449 or Pse7367_2438
   KEGG R04001

5. 2-Isopropylmalate hydro-lyase (MNXR3134_i), EC 4.2.1.33
   (2S)-2-isopropylmalate(2-) <-> 2-isopropylmaleate(2-) + H2O  (intracellular)
   Genes: Pse7367_0449 or Pse7367_2438
   KEGG R03968

6. L-leucine:NAD+ oxidoreductase (deaminating) (MNXR5732_i), EC 1.4.1.9
   H(+) + NADH(2-) + NH4(+) + 4-methyl-2-oxopentanoate <-> L-leucine zwitterion + H2O + NAD(+)  (intracellular)
   Genes: Pse7367_1787
   KEGG R01088

7. L-Leucine:2-oxoglutarate aminotransferase (MNXR31792_i), EC 2.6.1.42, 2.6.1.6, 2.6.1.67
   4-methyl-2-oxopentanoate + L-glutamate <-> L-leucine zwitterion + 2-oxoglutarate  (intracellular)
   Genes: Pse7367_1787
   KEGG R01090

8. L-Valine:2-oxoglutarate aminotransferase (MNXR32586_i), EC 2.6.1.42, 2.6.1.6
   3-methyl-2-oxobutanoate + L-glutamate <-> L-valine zwitterion + 2-oxoglutarate  (intracellular)
   Genes: Pse7367_1787
   KEGG R01214

9. L-Isoleucine:2-oxoglutarate aminotransferase (MNXR31743_i), EC 2.6.1.42, 2.6.1.67
   2-oxoglutarate + L-isoleucine zwitterion <-> (S)-3-methyl-2-oxovalerate + L-glutamate  (intracellular)
   Genes: Pse7367_1787
   KEGG R02199

10. (R)-2,3-Dihydroxy-3-methylpentanoate hydro-lyase (MNXR1536_i), EC 4.2.1.9
   H2O + (S)-3-methyl-2-oxovalerate <-> (2R,3R)-2,3-dihydroxy-3-methylpentanoate  (intracellular)
   Genes: Pse7367_0921
   KEGG R05070

11. (R)-2,3-Dihydroxy-3-methylpentanoate:NADP+ oxidoreductase (isomerizing) (MNXR15892_i), EC 1.1.1.86
   H(+) + (R)-3-hydroxy-3-methyl-2-oxopentanoate + NADPH <-> (2R,3R)-2,3-dihydroxy-3-methylpentanoate + NADP(+)  (intracellular)
   Genes: Pse7367_1145
   KEGG R05068

12. (R)-2,3-Dihydroxy-3-methylbutanoate:NADP+ oxidoreductase (isomerizing) (MNXR15675_i), EC 1.1.1.86
   H(+) + 3-hydroxy-3-methyl-2-oxobutanoate + NADPH <-> NADP(+) + 2,3-dihydroxy-3-methylbutanoate  (intracellular)
   Genes: Pse7367_1145
   KEGG R04440

13. 2,3-Dihydroxy-3-methylbutanoate hydro-lyase (MNXR1535_i), EC 4.2.1.9
   2,3-dihydroxy-3-methylbutanoate <-> H2O + 3-methyl-2-oxobutanoate  (intracellular)
   Genes: Pse7367_0921
   KEGG R01209, R04441

14. acetyl-CoA:3-methyl-2-oxobutanoate C-acetyltransferase (thioester-hydrolysing, carboxymethyl-forming) (MNXR3135_i), EC 2.3.3.13, 4.1.3.12
   H2O + acetyl-CoA(4-) + 3-methyl-2-oxobutanoate <-> H(+) + CoA + (2S)-2-isopropylmalate(2-)  (intracellular)
   Genes: Pse7367_0080 or Pse7367_3118
   KEGG R01213

15. L-Valine:pyruvate aminotransferase (MNXR5342_i), EC 2.6.1.66
   3-methyl-2-oxobutanoate + L-alanine zwitterion <-> L-valine zwitterion + pyruvate  (intracellular)
   Genes: Pse7367_1787
   KEGG R01215

16. pyruvate:2-oxobutanoate acetaldehydetransferase (decarboxylating) (MNXR385_i), EC 2.2.1.6, 4.1.3.18
   H(+) + 2-oxobutanoate + pyruvate <-> (S)-2-hydroxy-2-ethyl-3-oxobutanoate + CO(2)  (intracellular)
   Genes: Pse7367_0140 or Pse7367_0986 or Pse7367_1960
   KEGG R08648

17. (S)-2-Aceto-2-hydroxybutanoate:NADP+ oxidoreductase (isomerizing) (MNXR15893_i), EC 1.1.1.86, 5.4.99.3
   (S)-2-hydroxy-2-ethyl-3-oxobutanoate <-> (R)-3-hydroxy-3-methyl-2-oxopentanoate  (intracellular)
   Genes: Pse7367_1145
   KEGG R05069

18. pyruvate:pyruvate acetaldehydetransferase (decarboxylating) (MNXR392_i), EC 2.2.1.6, 4.1.3.18
   H(+) + 2 pyruvate <-> CO(2) + 2-acetyllactate  (intracellular)
   Genes: Pse7367_0140 or Pse7367_0986 or Pse7367_1960
   KEGG R00006, R00226

19. 2-Acetolactate methylmutase (MNXR6714_i), EC 1.1.1.86, 5.4.99.3
   3-hydroxy-3-methyl-2-oxobutanoate <-> 2-acetyllactate  (intracellular)
   Genes: Pse7367_1145
   KEGG R03052, R05071

20. R01652 (MNXR3962_i), EC 1.1.1.85
   H(+) + (2S)-2-isopropyl-3-oxosuccinate(2-) <-> CO(2) + 4-methyl-2-oxopentanoate  (intracellular)
   Genes: Pse7367_2757
   KEGG R01652

21. L-Valine:NAD+ oxidoreductase(deaminating) (MNXR14818_i), EC 1.4.1.23, 1.4.1.9
   H(+) + NADH(2-) + NH4(+) + 3-methyl-2-oxobutanoate <-> L-valine zwitterion + H2O + NAD(+)  (intracellular)
   Genes: Pse7367_1787
   KEGG R01434

22. L-Isoleucine:NAD+ oxidoreductase(deaminating) (MNXR14982_i), EC 1.4.1.9
   H2O + L-isoleucine zwitterion + NAD(+) <-> H(+) + NADH(2-) + NH4(+) + (S)-3-methyl-2-oxovalerate  (intracellular)
   Genes: Pse7367_1787
   KEGG R02196

23. (R)-2-Methylmalate hydro-lyase (MNXR7636_i), EC 4.2.1.35
   H2O + citraconate(2-) <-> D-citramalate(2-)  (intracellular)
   Genes: Pse7367_0449 or Pse7367_2438
   KEGG R03896